AGORA2 Helicobacter pylori R038b: Biotin metabolism
Organism: Helicobacter pylori R038b
8 reactions and 8 genes.
Reactions are grouped by the subsystem they have in other AGORA2 strains.

1. 8-amino-7-oxononanoate synthase, EC 2.3.1.47
   L-alanine + H+ + Pimeloyl-CoA <-> 8-Amino-7-oxononanoate + CO2 + CoA  (cytoplasm)

2. adenosylmethionine-8-amino-7-oxononanoate transaminase, EC 2.6.1.62
   8-Amino-7-oxononanoate + S-Adenosyl-L-methionine <-> S-Adenosyl-4-methylthio-2-oxobutanoate + 7,8-Diaminononanoate  (cytoplasm)
   Genes: 1145115.3.1161.peg

3. dethiobiotin synthase, EC 6.3.3.3
   ATP + CO2 + 7,8-Diaminononanoate -> ADP + Dethiobiotin + 3 H+ + phosphate  (cytoplasm)
   Genes: 1145115.3.101.peg

4. Biotin synthase, EC 2.8.1.6
   S-Adenosyl-L-methionine + Dethiobiotin + Sulfur -> Biotin + 5-Deoxyadenosine + H+ + L-methionine  (cytoplasm)
   Genes: 1145115.3.1468.peg

5. Biotin sulfoxide reductase, EC 1.-.-.-
   d-biotin d-sulfoxide + H+ + NADH -> Biotin + H2O + NAD+  (cytoplasm)
   Genes: OUM_RS05555 or WP_000028295.1

6. Biotin sulfoxide reductase, EC 1.-.-.-
   d-biotin d-sulfoxide + H+ + NADPH -> Biotin + H2O + NADP+  (cytoplasm)
   Genes: WP_000028295.1 or OUM_RS05555

7. biotin-carboxyl-carrier-protein:carbon-dioxide ligase (ADP-forming)
   Holocarboxylase (biotin covalent bound to Lys residue of apoC) + ATP + Bicarbonate -> ADP + Carboxybiotin-carboxyl-carrier protein + H+ + phosphate  (cytoplasm)
   Genes: unknown gene and OUM_RS05370 and OUM_RS05375 and unknown gene

8. Malonyl-CoA methyltransferase BioC, EC 2.1.1.197
   S-Adenosyl-L-methionine + Malonyl-CoA -> S-Adenosyl-L-homocysteine + Malonyl-CoA methyl ester  (cytoplasm)
   Genes: 1145115.3.1332_2.peg